Tyrosine metabolism - Synechococcus sp. CC9902
KEGG pathway sye00350
Organism: Synechococcus sp. CC9902 (Prokaryotes > Bacteria > Cyanobacteriota > Synechococcus)
Projected from a reference pathway through KEGG orthologs, so not all of it need apply to this organism.
Class: Metabolism > Amino acid metabolism

## Reactions
- L-Tyrosine <=> 3-(4-Hydroxyphenyl)pyruvate. L-Tyrosine + 2-Oxoglutarate <=> 3-(4-Hydroxyphenyl)pyruvate + L-Glutamate (R00734, EC 2.6.1.1, 2.6.1.9). Catalysed by aspartate aminotransferase: Syncc9902_1182; histidinol-phosphate aminotransferase: Syncc9902_2133.
- 3-(4-Hydroxyphenyl)pyruvate <=> 2-Hydroxy-3-(4-hydroxyphenyl)propenoate (R03342, EC 5.3.2.1). Catalysed by phenylpyruvate tautomerase: Syncc9902_1470.
